Mannan Metabolism in Prevotella oralis ATCC 33269
Subsystem of EMBL GEMs Prevotella oralis ATCC 33269, a genome-scale metabolic model of Prevotella oralis ATCC 33269. It holds 3 reactions and 1 gene.
The model file names no subsystems; reactions are grouped by the subsystem or pathway that their identifiers have in BiGG, VMH, KEGG or MetaCyc, so a group may be only a fragment of its pathway.

1. Mannase
   H2O + Mannotetraose => D-Mannose + Mannotriose (beta-1,4)  (cytosol)
   Genes: WP_004368834.1

2. Mannase
   H2O + Mannotriose (beta-1,4) => D-Mannose + Mannobiose (beta-1,4)  (cytosol)
   Genes: WP_004368834.1

3. Mannase
   H2O + Mannobiose (beta-1,4) => 2 D-Mannose  (cytosol)
   Genes: WP_004368834.1